DvH_v4.1 (marichards/Dvh_Model): Exchange (part 1 of 5)
Organism: an organism or community that the file does not name
962 reactions and 680 genes.

1. myo-Inositol 4-phosphate phosphahydrolase, EC 3.1.3.25
   Inositol 4-phosphate + H2O -> Phosphate + H+ + L-Inositol  (cytosol)
   Genes: 207139

2. ATP:cobinamide Cobeta-adenosyltransferase, EC 2.5.1.17
   ATP + Cobinamide <-> Triphosphate + Adenosyl cobinamide  (cytosol)
   Genes: 206846

3. ATP:cob(I)yrinic acid-a,c-diamide Cobeta-adenosyltransferase, EC 2.5.1.17
   ATP + Cob(I)yrinate diamide <-> Triphosphate + Adenosyl cobyrinate diamide  (cytosol)
   Genes: 206846

4. cob(I)alamin adenosyltransferase, EC 2.5.1.17
   Cbl + ATP <-> Triphosphate + Calomide  (cytosol)
   Genes: 206846

5. Adenosylcobalamin 5'-phosphate synthase, EC 2.7.8.26
   alpha-Ribazole + Adenosylcobinamide-GDP <-> GMP + Calomide  (cytosol)
   Genes: 206343

6. ATP:(d)GMP phosphotransferase, EC 2.7.4.8
   GMP + ATP <-> ADP + GDP  (cytosol)
   Genes: 206328

7. guanylate kinase (GMP:dATP)
   GMP + dATP <-> dADP + GDP  (cytosol)
   Genes: 206328

8. ATP:AMP phosphotransferase, EC 2.7.4.11, 2.7.4.3
   ATP + dAMP <-> dADP + ADP  (cytosol)
   Genes: 207402

9. ATP:nucleoside-diphosphate phosphatransferase, EC 2.7.4.6
   dADP + ATP <-> ADP + dATP  (cytosol)
   Genes: 207820

10. Guanosine 5'-monophosphate phosphohydrolase, EC 3.1.3.5
   GMP + H2O -> Phosphate + H+ + Guanosine  (cytosol)
   Genes: 207619

11. guanosine:orthophosphate ribosyltransferase, EC 2.4.2.1, 2.4.2.15
   Phosphate + H+ + Guanosine <-> Guanine + Ribose 1-phosphate  (cytosol)
   Genes: 207714

12. Deoxyguanosine:orthophosphate ribosyltransferase, EC 2.4.2.1, 2.4.2.4
   Phosphate + H+ + Deoxyguanosine <-> Guanine + deoxyribose-1-phosphate  (cytosol)
   Genes: 207714

13. GMP:pyrophosphate phosphoribosyltransferase, EC 2.4.2.22, 2.4.2.7, 2.4.2.8
   Guanine + PRPP -> GMP + PPi  (cytosol)
   Genes: (207039) or (206500)

14. Deoxyinosine:orthophosphate ribosyltransferase, EC 2.4.2.1, 2.4.2.4
   Phosphate + H+ + Deoxyinosine <-> HYXN + deoxyribose-1-phosphate  (cytosol)
   Genes: 207714

15. Xanthine:NAD+ oxidoreductase, EC 1.17.1.4
   HYXN + H2O + NAD <-> H+ + NADH + XAN  (cytosol)
   Genes: (207007) or (207007)

16. Xanthosine:orthophosphate ribosyltransferase, EC 2.4.2.-, 2.4.2.1
   Phosphate + H+ + Xanthosine <-> Ribose 1-phosphate + XAN  (cytosol)
   Genes: 207714

17. xanthine:NAD+ oxidoreductase, EC 1.1.1.204, 1.17.1.4
   H2O + XAN + NAD -> H+ + Urate + NADH  (cytosol)
   Genes: 207007

18. XMP:pyrophosphate phosphoribosyltransferase, EC 2.4.2.22, 2.4.2.8
   PRPP + XAN -> XMP + PPi  (cytosol)
   Genes: (207039) or (206500)

19. IMP:NAD+ oxidoreductase, EC 1.1.1.205
   H2O + IMP + NAD <-> H+ + XMP + NADH  (cytosol)
   Genes: 206478

20. Xanthosine 5'-phosphate phosphohydrolase, EC 3.1.3.5
   XMP + H2O -> Phosphate + H+ + Xanthosine  (cytosol)
   Genes: 207619

21. Xanthosine-5'-phosphate:L-glutamine amido-ligase (AMP-forming), EC 6.3.5.2
   L-Glutamine + XMP + H2O + ATP -> GMP + H+ + PPi + L-Glutamate + AMP  (cytosol)
   Genes: 206477

22. 5-Amino-2-oxopentanoate:2-oxoglutarate aminotransferase, EC 2.6.1.9
   L-histidinol-phosphate + 2-Oxoglutarate <-> L-Glutamate + imidazole acetol-phosphate  (cytosol)
   Genes: 206463

23. chorismate:L-glutamine aminotransferase, EC 2.6.1.85
   L-Glutamine + Chorismate <-> ADC + L-Glutamate  (cytosol)
   Genes: (209297 and 209298) or (209402)

24. L-Valine:2-oxoglutarate aminotransferase, EC 2.6.1.42, 2.6.1.6
   2-Oxoglutarate + L-Valine <-> 3-Methyl-2-oxobutanoate + L-Glutamate  (cytosol)
   Genes: (208562) or (208718)

25. L-Isoleucine:2-oxoglutarate aminotransferase, EC 2.6.1.42
   2-Oxoglutarate + L-Isoleucine <-> 3MOP + L-Glutamate  (cytosol)
   Genes: (208562) or (208718)

26. L-1-Pyrroline-5-carboxylate:NAD+ oxidoreductase, EC 1.5.1.12
   2 H2O + 1-Pyrroline-5-carboxylate + NAD <-> H+ + NADH + L-Glutamate  (cytosol)
   Genes: 208845

27. ATP:L-glutamate 5-phosphotransferase, EC 2.7.2.11
   H+ + ATP + L-Glutamate <-> L-Glutamyl 5-phosphate + ADP  (cytosol)
   Genes: 206361

28. L-Glutamate-5-semialdehyde:NADP+ 5-oxidoreductase (phosphorylationg), EC 1.2.1.41
   L-Glutamyl 5-phosphate + NADPH -> Phosphate + L-Glutamate5-semialdehyde + NADP  (cytosol)
   Genes: 207423

29. L-Glutamate 5-semialdehyde:NAD+ oxidoreductase, EC 1.2.1.88, 1.5.1.12
   L-Glutamate5-semialdehyde + H2O + NAD -> 2 H+ + NADH + L-Glutamate  (cytosol)
   Genes: 208845

30. Hydrogenobyrinate  <=> Hydrogenobyrinate a,c diamide
   2 L-Glutamine + Hydrogenobyrinate + H2O + 2 ATP <-> Hydrogenobyrinate diamide + PPi + 2 ADP + 2 L-Glutamate  (cytosol)
   Genes: (208602) or (209341)

31. rxn06979, EC 6.3.5.11
   2 L-Glutamine + 2 H2O + 2 ATP + Cobyrinate <-> 2 Phosphate + Cob(II)yrinate diamide + 2 H+ + 2 ADP + 2 L-Glutamate  (cytosol)
   Genes: (208602) or (209341)

32. L-Glutamate:ammonia ligase (ADP-forming), EC 6.3.1.2
   NH3 + ATP + L-Glutamate -> Phosphate + L-Glutamine + H+ + ADP  (cytosol)
   Genes: (208921) or (206697)

33. 5'-Phosphoribosylformylglycinamide:L-glutamine amido-ligase, EC 6.3.5.3
   L-Glutamine + N-Formyl-GAR + H2O + ATP -> Phosphate + 5'-Phosphoribosylformylglycinamidine + H+ + ADP + L-Glutamate  (cytosol)
   Genes: 207073 and 208702

34. adenosylcobyric acid synthase (glutamine-hydrolysing), EC 6.3.5.10
   4 L-Glutamine + 4 H2O + 4 ATP + Adenosyl cobyrinate diamide <-> 4 Phosphate + 4 H+ + 4 ADP + Adenosylcobyric acid + 4 L-Glutamate  (cytosol)
   Genes: 206243

35. L-Glutamate racemase, EC 5.1.1.3
   L-Glutamate <-> D-Glutamate  (cytosol)
   Genes: 206195

36. UDP-N-acetylmuramoyl-L-alanine:D-glutamate ligase(ADP-forming), EC 6.3.2.9
   UDP-N-acetylmuramoyl-L-alanine + D-Glutamate + ATP -> Phosphate + H+ + UDP-N-acetylmuramoyl-L-alanyl-D-glutamate + ADP  (cytosol)
   Genes: 208003

37. UDP-N-acetylmuramoyl-L-alanyl-D-glutamate:meso-2,6-, EC 6.3.2.13
   UDP-N-acetylmuramoyl-L-alanyl-D-glutamate + meso-2,6-Diaminopimelate + ATP -> Phosphate + UDP-N-acetylmuramoyl-L-alanyl-D-gamma-glutamyl-meso-2-6-diaminopimelate + H+ + ADP  (cytosol)
   Genes: 208006

38. UDP-N-acetylmuramoyl-L-alanyl-D-glutamyl-meso-2,6-, EC 6.3.2.10, 6.3.2.15
   UDP-N-acetylmuramoyl-L-alanyl-D-gamma-glutamyl-meso-2-6-diaminopimelate + Ala-Ala + ATP -> UDP-N-acetylmuramoyl-L-alanyl-D-glutamyl-6-carboxy-L-lysyl-D-alanyl- D-alanine + Phosphate + H+ + ADP  (cytosol)
   Genes: 208005

39. UDPMurAc(oyl-L-Ala-D-gamma-Glu-L-Lys-D-Ala-D-Ala):undecaprenyl-, EC 2.7.8.13
   UDP-N-acetylmuramoyl-L-alanyl-D-glutamyl-6-carboxy-L-lysyl-D-alanyl- D-alanine + Undecaprenylphosphate <-> UMP + Undecaprenyl-diphospho-N-acetylmuramoyl-L-alanyl-D-glutamyl-meso-2-6-diaminopimeloyl-D-alanyl-D-alanine  (cytosol)
   Genes: 208004

40. ATP:nucleoside-phosphate phosphotransferase, EC 2.7.4.14, 2.7.4.22, 2.7.4.4
   UMP + ATP <-> UDP + ADP  (cytosol)
   Genes: (206299) or (206462)

41. Uridine 5'-monophosphate phosphohydrolase, EC 3.1.3.5
   UMP + H2O -> Phosphate + H+ + Uridine  (cytosol)
   Genes: 207619

42. UDP-N-acetylglucosamine-N-acetylmuramyl-(pentapeptide)pyrophosphoryl-undecaprenol N-acetylglucosamine transferase, EC 2.4.1.227
   UDP-N-acetylglucosamine + Undecaprenyl-diphospho-N-acetylmuramoyl-L-alanyl-D-glutamyl-meso-2-6-diaminopimeloyl-D-alanyl-D-alanine <-> UDP + Undecaprenyl-diphospho-N-acetylmuramoyl--N-acetylglucosamine-L-ala-D-glu-meso-2-6-diaminopimeloyl-D-ala-D-ala  (cytosol)
   Genes: 208001

43. Peptidoglycan subunit synthesis
   Peptidoglycan polymer (n-1 subunits) + Undecaprenyl-diphospho-N-acetylmuramoyl--N-acetylglucosamine-L-ala-D-glu-meso-2-6-diaminopimeloyl-D-ala-D-ala <-> Bactoprenyl diphosphate + Peptidoglycan polymer (n subunits)  (cytosol)
   Genes: 209579

44. Undecaprenyl-diphosphate phosphohydrolase, EC 3.6.1.27
   Bactoprenyl diphosphate + H2O -> Phosphate + H+ + Undecaprenylphosphate  (cytosol)
   Genes: 207119

45. Teichoic acid (glucose substituted) export, EC 3.6.3.40
   Peptidoglycan polymer (n-1 subunits) + Prenol-45n teichoic acid-glucose substituted <-> glycerol teichoic acid (n=45), linked, glucose substituted + Undecaprenylphosphate  (cytosol)
   Genes: 209643

46. Teichoic acid (unsubstituted) export, EC 3.6.3.40
   Prenol-45n teichoic acid + Peptidoglycan polymer (n-1 subunits) <-> glycerol teichoic acid (n=45), linked, unsubstituted + Undecaprenylphosphate  (cytosol)
   Genes: 209643

47. Teichoic acid (D-alanine substituted) export, EC 3.6.3.40
   Peptidoglycan polymer (n-1 subunits) + Prenol-45n teichoic acid-alanine substituted <-> glycerol teichoic acid (n=45), linked, D-ala substituted + Undecaprenylphosphate  (cytosol)
   Genes: 209643

48. Undecaprenyl-diphospho-N-acetylmuramoyl-(N-acetylglucosamine)-, EC 6.3.1.2
   NH3 + ATP + Undecaprenyl-diphospho-N-acetylmuramoyl--N-acetylglucosamine-L-ala-D-glu-meso-2-6-diaminopimeloyl-D-ala-D-ala -> Phosphate + H+ + ADP + Undecaprenyl-diphospho-N-acetylmuramoyl-(N-acetylglucosamine)-L-alanyl-D-glutaminyl-meso-2,6-diaminopimeloyl-D-alanyl-D-alanine  (cytosol)
   Genes: 208921

49. L-Phenylalanine:2-oxoglutarate aminotransferase, EC 2.6.1.1, 2.6.1.5, 2.6.1.57
   L-Phenylalanine + 2-Oxoglutarate <-> Phenylpyruvate + L-Glutamate  (cytosol)
   Genes: (206463) or (206268)

50. aminopeptidase
   gly-glu-L + H2O <-> Glycine + L-Glutamate  (cytosol)
   Genes: (209351) or (206766) or (209230)

51. L-Leucine:2-oxoglutarate aminotransferase, EC 2.6.1.42, 2.6.1.6, 2.6.1.67
   L-Leucine + 2-Oxoglutarate <-> 4MOP + L-Glutamate  (cytosol)
   Genes: (208562) or (208718)

52. N2-Acetyl-L-ornithine:2-oxoglutarate aminotransferase, EC 2.6.1.11
   2-Oxoglutarate + N-Acetylornithine <-> L-Glutamate + 2-Acetamido-5-oxopentanoate  (cytosol)
   Genes: 207835

53. Tetrahydrofolate:L-glutamate gamma-ligase (ADP-forming), EC 6.3.2.17
   Tetrahydrofolate + ATP + L-Glutamate -> Phosphate + THF-L-glutamate + H+ + ADP  (cytosol)
   Genes: 208391

54. aminopeptidase
   ala-L-glu-L + H2O <-> L-Alanine + L-Glutamate  (cytosol)
   Genes: (209351) or (206766) or (209230)

55. N2-Acetyl-L-ornithine:L-glutamate N-acetyltransferase, EC 2.3.1.35
   N-Acetylornithine + L-Glutamate <-> N-Acetyl-L-glutamate + Ornithine  (cytosol)
   Genes: 206250

56. Carbamoyl-phosphate:L-ornithine carbamoyltransferase, EC 2.1.3.3
   Carbamoylphosphate + Ornithine -> Phosphate + 2 H+ + Citrulline  (cytosol)
   Genes: 206531

57. L-Citrulline:L-aspartate ligase (AMP-forming), EC 6.3.4.5
   L-Aspartate + ATP + Citrulline <-> PPi + L-Argininosuccinate + AMP  (cytosol)
   Genes: 206530

58. N-(L-Argininosuccinate) arginie-lyase, EC 4.3.2.1
   L-Argininosuccinate <-> Fumarate + L-Arginine  (cytosol)
   Genes: 206529

59. L-Arginine carboxy-lyase, EC 4.1.1.19
   H+ + L-Arginine -> Agmatine + CO2  (cytosol)
   Genes: 209353

60. Agmatine amidinohydrolase, EC 3.5.3.11
   Agmatine + H2O -> Putrescine + Urea  (cytosol)
   Genes: 209357

61. Urea transport via facilitate diffusion
   Urea [extracellular space] <-> Urea [cytosol]
   Genes: 206598

62. fumarate reductase, EC 1.3.99.1
   Menaquinol 8 + Fumarate <-> Menaquinone 8 + Succinate  (cytosol)
   Genes: (208173 and 208628) or (208173 and 208628 and 208786 and 208787) or (208786 and 208787) or (208628)

63. succinate transporter in/out via proton symport, EC 2.A.56.-.-
   H+ [extracellular space] + Succinate [extracellular space] <-> H+ [cytosol] + Succinate [cytosol]
   Genes: (206132) or (208938)

64. Succinate:CoA ligase (ADP-forming), EC 6.2.1.5
   Succinate + ATP + CoA <-> Phosphate + ADP + Succinyl-CoA  (cytosol)
   Genes: 207614

65. 2-oxoglutarate synthase (rev), EC 1.2.7.3
   Reducedferredoxin + H+ + CO2 + Succinyl-CoA <-> Oxidizedferredoxin + 2-Oxoglutarate + CoA  (cytosol)
   Genes: (207414 and 207415 and 207416 and 207417) or (208874 and 208875 and 208876 and 208877) or (207019 and 207020)

66. 4-Hydroxy-L-glutamate:2-oxoglutarate aminotransferase, EC 2.6.1.23
   4-Hydroxy-L-glutamate + 2-Oxoglutarate <-> 4-Hydroxy-2-oxoglutarate + L-Glutamate  (cytosol)
   Genes: (208745) or (209328) or (207560) or (408289) or (208464) or (206268) or (206319)

67. Acetyl-CoA:L-glutamate N-acetyltransferase, EC 2.3.1.1
   L-Glutamate + Acetyl-CoA -> H+ + N-Acetyl-L-glutamate + CoA  (cytosol)
   Genes: (206250) or (207038)

68. ATP:N-acetyl-L-glutamate 5-phosphotransferase, EC 2.7.2.8
   H+ + N-Acetyl-L-glutamate + ATP <-> n-acetylglutamyl-phosphate + ADP  (cytosol)
   Genes: 206911

69. N-Acetyl-L-glutamate-5-semialdehyde:NADP+ 5-oxidoreductase, EC 1.2.1.38
   n-acetylglutamyl-phosphate + NADPH -> Phosphate + NADP + 2-Acetamido-5-oxopentanoate  (cytosol)
   Genes: 209429

70. 7,8-dihydropteroate:L-glutamate ligase (ADP-forming), EC 6.3.2.12, 6.3.2.17
   Dihydropteroate + ATP + L-Glutamate -> Phosphate + H+ + Dihydrofolate + ADP  (cytosol)
   Genes: 208391

71. L-Glutamine:D-fructose-6-phosphate aminotransferase (hexose, EC 2.6.1.16
   L-Glutamine + D-fructose-6-phosphate <-> D-Glucosamine phosphate + L-Glutamate  (cytosol)
   Genes: 208675

72. L-Glutamate:tRNA(Glu) ligase (AMP-forming), EC 6.1.1.17, 6.1.1.24
   H+ + ATP + L-Glutamate + tRNA-Glu -> L-Glutamyl-tRNA-Glu + PPi + AMP  (cytosol)
   Genes: 208049

73. L-glutamate-semialdehyde: NADP+, EC 1.2.1.70
   NADPH + L-Glutamyl-tRNA-Glu + H+ <-> L-Glutamate1-semialdehyde + NADP + tRNA-Glu  (cytosol)
   Genes: 206906

74. (S)-4-Amino-5-oxopentanoate 4,5-aminomutase, EC 5.4.3.8
   5-Aminolevulinate <-> L-Glutamate1-semialdehyde  (cytosol)
   Genes: 208688

75. L-Aspartate:2-oxoglutarate aminotransferase, EC 2.6.1.1
   L-Aspartate + 2-Oxoglutarate <-> Oxaloacetate + L-Glutamate  (cytosol)
   Genes: (208745) or (209328) or (207560) or (408289) or (208464) or (206268) or (206319)

76. L-Tyrosine:2-oxoglutarate aminotransferase, EC 2.6.1.1, 2.6.1.5, 2.6.1.57
   2-Oxoglutarate + L-Tyrosine <-> p-hydroxyphenylpyruvate + L-Glutamate  (cytosol)
   Genes: (206463) or (206268)

77. 10-Formyltetrahydrofolate:L-glutamate ligase (ADP-forming), EC 6.3.2.12, 6.3.2.17
   ATP + L-Glutamate + 10-Formyltetrahydrofolate -> Phosphate + 10-Formyl-THF-L-glutamate + H+ + ADP  (cytosol)
   Genes: 208391

78. L-glutamate:NAD+ oxidoreductase (transaminating), EC 1.4.1.14
   2 L-Glutamate + NAD <-> L-Glutamine + H+ + NADH + 2-Oxoglutarate  (cytosol)
   Genes: (208817 and 208818 and 208819) or (207286 and 207287 and 207288) or (207971) or (206094)

79. L-Glutamate:NADP+ oxidoreductase (transaminating), EC 1.4.1.13
   NADP + 2 L-Glutamate <-> NADPH + L-Glutamine + H+ + 2-Oxoglutarate  (cytosol)
   Genes: (208817 and 208818 and 208819) or (207286 and 207287 and 207288) or (207971) or (206094)

80. L-Glutamate:NADP+ oxidoreductase (deaminating), EC 1.4.1.3, 1.4.1.4
   H2O + NADP + L-Glutamate <-> NADPH + NH3 + H+ + 2-Oxoglutarate  (cytosol)
   Genes: 206396

81. LL-2,6-diaminoheptanedioate:2-oxoglutarate aminotransferase, EC 2.6.1.83
   2-Oxoglutarate + LL-2,6-Diaminopimelate <-> H+ + H2O + tetrahydrodipicolinate + L-Glutamate  (cytosol)
   Genes: 207114

82. 2,3,4,5-Tetrahydrodipicolinate:NADP+ oxidoreductase, EC 1.3.1.26
   tetrahydrodipicolinate + NADP <-> NADPH + H+ + Dihydrodipicolinate  (cytosol)
   Genes: 207060

83. L-aspartate:L-glutamine amido-ligase (AMP-forming), EC 6.3.5.4
   L-Glutamine + L-Aspartate + H2O + ATP -> L-Asparagine + PPi + L-Glutamate + AMP  (cytosol)
   Genes: 208527

84. aminopeptidase
   H2O + gly-asn-L <-> L-Asparagine + Glycine  (cytosol)
   Genes: (209351) or (206766) or (209230)

85. L-Threonine acetaldehyde-lyase, EC 4.1.2.5
   L-Threonine <-> Glycine + Acetaldehyde  (cytosol)
   Genes: 207344

86. Gly-Try aminopeptidase, EC 3.4.11.2
   Gly-Tyr + H2O <-> Glycine + L-Tyrosine  (cytosol)
   Genes: (209351) or (206766) or (209230)

87. Gly-Phe aminopeptidase, EC 3.4.11.2
   H2O + Gly-Phe <-> L-Phenylalanine + Glycine  (cytosol)
   Genes: (209351) or (206766) or (209230)

88. aminopeptidase, EC 3.4.13.18
   gly-asp-L + H2O <-> L-Aspartate + Glycine  (cytosol)
   Genes: (209351) or (206766) or (209230)

89. Gly-Leu aminopeptidase, EC 3.4.11.2
   Gly-Leu + H2O <-> L-Leucine + Glycine  (cytosol)
   Genes: (209351) or (206766) or (209230)

90. L-Alanine:glyoxylate aminotransferase, EC 2.6.1.44
   Glyoxalate + L-Alanine <-> Glycine + Pyruvate  (cytosol)
   Genes: 208639

91. D-fructose transport via PEP:Pyr PTS
   D-Fructose [extracellular space] + Phosphoenolpyruvate [cytosol] <-> Pyruvate [cytosol] + D-fructose-1-phosphate [cytosol]
   Genes: 207082 and 206257

92. 1-Deoxy-D-xylulose-5-phosphate pyruvate-lyase (carboxylating), EC 2.2.1.7
   H+ + Pyruvate + Glyceraldehyde3-phosphate -> 1-deoxy-D-xylulose5-phosphate + CO2  (cytosol)
   Genes: 206792

93. pyridoxine 5'-phosphate synthase, EC 2.6.99.2
   1-deoxy-D-xylulose5-phosphate + 3-Amino-2-oxopropyl phosphate -> Phosphate + 2 H+ + Pyridoxine phosphate + 2 H2O  (cytosol)
   Genes: 207377

94. ATP:pyridoxal 5'-phosphotransferase, EC 2.7.1.-, 2.7.1.35
   Pyridoxol + ATP <-> Pyridoxine phosphate + ADP  (cytosol)
   Genes: 206196

95. thiazole phosphate synthesis
   1-deoxy-D-xylulose5-phosphate + ATP + L-Cysteine + L-Tyrosine -> H2O + L-Alanine + PPi + 4-Methyl-5--2-phosphoethyl-thiazole + 4-Hydroxy-benzylalcohol + CO2 + AMP  (cytosol)
   Genes: (207230 and 207567 and 408350 and 207570) or (207567 and 207568 and 408350 and 207570)

96. aminopeptidase
   met-L-ala-L + H+ + H2O <-> L-Alanine + L-Methionine  (cytosol)
   Genes: (209351) or (206766) or (209230)

97. aminopeptidase
   H2O + ala-L-Thr-L <-> L-Threonine + L-Alanine  (cytosol)
   Genes: (209351) or (206766) or (209230)

98. aminopeptidase, EC 3.4.13.18
   Ala-His + H2O <-> L-Histidine + L-Alanine  (cytosol)
   Genes: (209351) or (206766) or (209230)

99. L-Alanine:NAD+ oxidoreductase (deaminating), EC 1.4.1.1
   H2O + L-Alanine + NAD -> NH3 + H+ + Pyruvate + NADH  (cytosol)
   Genes: 209513

100. Acetyl-CoA:formate C-acetyltransferase, EC 2.3.1.54
   Pyruvate + CoA -> Formate + Acetyl-CoA  (cytosol)
   Genes: (208333 and 208334) or (207756 and 207757)

101. Acetyl-CoA:D-glucosamine-1-phosphate N-acetyltransferase, EC 2.3.1.157
   D-Glucosamine1-phosphate + Acetyl-CoA -> H+ + N-Acetyl-D-glucosamine1-phosphate + CoA  (cytosol)
   Genes: 208167

102. UTP:N-acetyl-alpha-D-glucosamine-1-phosphate uridylyltransferase, EC 2.7.7.23
   N-Acetyl-D-glucosamine1-phosphate + UTP <-> UDP-N-acetylglucosamine + PPi  (cytosol)
   Genes: 208167

103. (R)-3-Hydroxytetradecanoly-[acyl-carrier-protein]:UDP-N-acetyl-, EC 2.3.1.129
   HMA + UDP-N-acetylglucosamine -> UDP-3-O-(beta-hydroxymyristoyl)-N-acetylglucosamine + ACP  (cytosol)
   Genes: 207855

104. UDP-3-O-acetylglucosamine deacetylase, EC 3.5.1.108
   UDP-3-O-(beta-hydroxymyristoyl)-N-acetylglucosamine + H2O <-> Acetate + UDP-3-O-(beta-hydroxymyristoyl)-D-glucosamine  (cytosol)
   Genes: 208427

105. ATP:acetate phosphotransferase, EC 2.7.2.1, 2.7.2.15
   Acetate + H+ + ATP <-> Acetylphosphate + ADP  (cytosol)
   Genes: 208544

106. Acetyl-CoA:orthophosphate acetyltransferase, EC 2.3.1.8
   Phosphate + H+ + Acetyl-CoA <-> Acetylphosphate + CoA  (cytosol)
   Genes: 208543

107. Acetyl phosphate phosphohydrolase, EC 3.6.1.7
   Acetylphosphate + H2O -> Phosphate + Acetate + 2 H+  (cytosol)
   Genes: 206631

108. Acetate:CoA ligase (AMP-forming), EC 6.2.1.1
   Acetate + H+ + ATP + CoA -> PPi + AMP + Acetyl-CoA  (cytosol)
   Genes: (207735) or (208482) or (408300)

109. 3-Carboxy-3-hydroxy-4-methylpentanoate 3-methyl-2-oxobutanoate-lyase, EC 2.3.3.13, 4.1.3.12
   3-Methyl-2-oxobutanoate + H2O + Acetyl-CoA -> H+ + 2-Isopropylmalate + CoA  (cytosol)
   Genes: 208494

110. 2-Isopropylmalate hydro-lyase, EC 4.2.1.33
   2-Isopropylmalate <-> H2O + 2-Isopropylmaleate  (cytosol)
   Genes: 208495 and 208496

111. 3-Isopropylmalate hydro-lyase, EC 4.2.1.33
   3-Isopropylmalate <-> H2O + 2-Isopropylmaleate  (cytosol)
   Genes: 208495 and 208496

112. serine O-acetyltransferase, EC 2.3.1.30
   L-Serine + Acetyl-CoA -> O-Acetyl-L-serine + CoA  (cytosol)
   Genes: 206085

113. O3-Acetyl-L-serine acetate-lyase (adding hydrogen sulfide), EC 2.5.1.47, 2.5.1.65
   O-Acetyl-L-serine + H2S -> Acetate + H+ + L-Cysteine  (cytosol)
   Genes: 206086

114. N2-Acetyl-L-ornithine amidohydrolase, EC 3.5.1.14, 3.5.1.16
   H2O + N-Acetylornithine <-> Acetate + Ornithine  (cytosol)
   Genes: 208072

115. acetate transport in/out via proton symport, EC 2.A.1.13.-
   H+ [extracellular space] + Acetate [extracellular space] <-> Acetate [cytosol] + H+ [cytosol]

116. Gly-Cys aminopeptidase, EC 3.4.11.2
   H2O + Gly-Cys <-> Glycine + L-Cysteine  (cytosol)
   Genes: (209351) or (206766) or (209230)

117. aminopeptidase, EC 3.4.13.18
   Gly-Met + H2O <-> Glycine + L-Methionine  (cytosol)
   Genes: (209351) or (206766) or (209230)

118. 5-Phospho-D-ribosylamine:glycine ligase (ADP-forming), EC 6.3.4.13
   5-Phosphoribosylamine + Glycine + ATP -> Phosphate + H+ + GAR + ADP  (cytosol)
   Genes: 209424

119. 10-Formyltetrahydrofolate:5'-phosphoribosylglycinamide, EC 2.1.2.2
   GAR + 10-Formyltetrahydrofolate <-> Tetrahydrofolate + N-Formyl-GAR + H+  (cytosol)
   Genes: 206162

120. 5-Methyltetrahydrofolate:L-homocysteine S-methyltransferase, EC 2.1.1.13
   5-Methyltetrahydrofolate + Homocysteine <-> Tetrahydrofolate + L-Methionine  (cytosol)
   Genes: 207036

121. 5-Methyltetrahydropteroyltri-L-glutamate:L-homocysteine, EC 2.1.1.14
   Homocysteine + 5-Methyltetrahydropteroyltri-L-glutamate <-> Tetrahydropteroyltri-L-glutamate + L-Methionine  (cytosol)
   Genes: 208898

122. L-methionine:oxidized-thioredoxin S-oxidoreductase, EC 1.8.4.13, 1.8.4.14
   trdox + H2O + L-Methionine <-> trdrd + L-Methionine S-oxide  (cytosol)
   Genes: 207455

123. Ribonucleotide reductase: GTP, EC 1.17.4.2
   trdrd + GTP -> trdox + H2O + dGTP  (cytosol)
   Genes: (209233) or (208457)

124. 2'-Deoxyguanosine 5'-triphosphate pyrophosphohydrolase, EC 3.6.1.-, 3.6.1.19
   H2O + dGTP -> dGMP + PPi  (cytosol)
   Genes: 206625

125. ATP:(d)GMP phosphotransferase, EC 2.7.4.12, 2.7.4.8
   dGMP + ATP <-> ADP + dGDP  (cytosol)
   Genes: 206328

126. ATP:nucleoside-diphosphate phosphatransferase, EC 2.7.4.6
   ATP + dGDP <-> ADP + dGTP  (cytosol)
   Genes: 207820

127. 2'-Deoxyguanosine 5'-monophosphate phosphohydrolase, EC 3.1.3.5
   dGMP + H2O -> Phosphate + H+ + Deoxyguanosine  (cytosol)
   Genes: 207619

128. TRDR, EC 1.6.4.5, 1.8.1.9
   NADPH + trdox + H+ <-> trdrd + NADP  (cytosol)
   Genes: (209218) or (207304) or (209312) or (206901)

129. Ribonucleotide reductase: ATP, EC 1.17.4.2
   trdrd + ATP -> trdox + H2O + dATP  (cytosol)
   Genes: (209233) or (208457)

130. peptide-methionine:thioredoxin-disulfide S-oxidoreductase, EC 1.8.4.12
   trdox + Peptide-L-methionine + H2O <-> Peptide-L-methionine (R)-S-oxide + trdrd  (cytosol)
   Genes: 209519

131. cysteine synthase (Thiosulfate), EC 2.5.1.47, 2.5.1.49
   O-Acetyl-L-serine + trdrd + H2S2O3 -> Acetate + trdox + Sulfite + L-Cysteine  (cytosol)
   Genes: 206086

132. (R)-4'-Phosphopantothenate:L-cysteine ligase, EC 6.3.2.5, 6.3.2.51
   4-phosphopantothenate + ATP + L-Cysteine -> PPi + AMP + (R)-4'-Phosphopantothenoyl-L-cysteine  (cytosol)
   Genes: 208880

133. N-[(R)-4'-Phosphopantothenoyl]-L-cysteine carboxy-lyase, EC 4.1.1.36
   H+ + (R)-4'-Phosphopantothenoyl-L-cysteine -> CO2 + Phosphopantetheine  (cytosol)
   Genes: 208880

134. ATP:pantetheine-4'-phosphate adenylyltransferase, EC 2.7.7.3
   ATP + Phosphopantetheine <-> Dephospho-CoA + PPi  (cytosol)
   Genes: 206980

135. ATP:dephospho-CoA 3'-phosphotransferase, EC 2.7.1.24
   Dephospho-CoA + ATP -> ADP + CoA  (cytosol)
   Genes: 206458

136. membrane alanyl aminopeptidase, EC 3.4.11.1, 3.4.11.2, 3.4.11.23
   H2O + Cys-Gly <-> Glycine + L-Cysteine  (cytosol)
   Genes: (209351) or (206766) or (209230)

137. glycine:lipoylprotein oxidoreductase (decarboxylating and, EC 1.4.4.2
   H+ + Glycine + Lipoylprotein -> S-Aminomethyldihydrolipoylprotein + CO2  (cytosol)
   Genes: 206868 and 206869

138. S-aminomethyldihydrolipoylprotein:(6S)-tetrahydrofolate, EC 2.1.2.10
   Tetrahydrofolate + S-Aminomethyldihydrolipoylprotein -> NH3 + 5-10-Methylenetetrahydrofolate + Dihydrolipolprotein  (cytosol)
   Genes: 206870 and 207143

139. 5-methyltetrahydrofolate:NAD+ oxidoreductase, EC 1.5.1.20
   5-Methyltetrahydrofolate + NAD <-> H+ + NADH + 5-10-Methylenetetrahydrofolate  (cytosol)
   Genes: 206429

140. 5,10-Methylenetetrahydrofolate:3-methyl-2-oxobutanoate, EC 2.1.2.11
   3-Methyl-2-oxobutanoate + H2O + 5-10-Methylenetetrahydrofolate <-> Tetrahydrofolate + 2-Dehydropantoate  (cytosol)
   Genes: 207939

141. 5,10-Methylenetetrahydrofolate:glycine hydroxymethyltransferase, EC 2.1.2.1
   Tetrahydrofolate + L-Serine -> Glycine + H2O + 5-10-Methylenetetrahydrofolate  (cytosol)
   Genes: 206642

142. aminopeptidase, EC 3.4.13.18
   H2O + L-alanylglycine <-> Glycine + L-Alanine  (cytosol)
   Genes: (209351) or (206766) or (209230)

143. aminopeptidase, EC 3.4.13.18
   Gly-Gln + H2O <-> L-Glutamine + Glycine  (cytosol)
   Genes: (209351) or (206766) or (209230)

144. glycine synthase, EC 1.4.4.2, 1.8.1.4, 2.1.2.10
   Tetrahydrofolate + Glycine + NAD -> NH3 + NADH + CO2 + 5-10-Methylenetetrahydrofolate  (cytosol)
   Genes: 207143

145. 5,10-methylenetetrahydrofolate:NADP+ oxidoreductase, EC 1.5.1.5
   NADP + 5-10-Methylenetetrahydrofolate <-> NADPH + 5-10-Methenyltetrahydrofolate  (cytosol)
   Genes: 209257

146. 5,10-Methenyltetrahydrofolate 5-hydrolase(decyclizing), EC 3.5.4.9
   H2O + 5-10-Methenyltetrahydrofolate <-> H+ + 10-Formyltetrahydrofolate  (cytosol)
   Genes: 209257

147. 10-Formyltetrahydrofolate amidohydrolase, EC 3.5.1.10
   H2O + 10-Formyltetrahydrofolate -> Tetrahydrofolate + H+ + Formate  (cytosol)
   Genes: 206988

148. Formamidopyrimidine nucleoside triphosphate 7,8-8,9-dihydrolase, EC 3.5.4.16
   Formamidopyrimidine nucleoside triphosphate + H2O <-> 2,5-Diaminopyrimidine nucleoside triphosphate + H+ + Formate  (cytosol)
   Genes: 208401

149. Acetyl-CoA:formate C-acetyltransferase, EC 2.3.1.-, 2.3.1.54
   2-Oxobutyrate + CoA <-> Propionyl-CoA + Formate  (cytosol)
   Genes: (207757) or (208333)

150. glycinamide ribonucleotide transformylase, EC 2.1.2.-
   GAR + ATP + Formate -> Phosphate + N-Formyl-GAR + H+ + ADP  (cytosol)
   Genes: 206149

151. Propanoate:CoA ligase (ADP-forming), EC 6.2.1.13
   ATP + CoA + Propionate <-> Phosphate + Propionyl-CoA + ADP  (cytosol)
   Genes: (207735) or (208482) or (408300) or (209308) or (209528)

152. acetyl-CoA:phosphate acetyltransferase, EC 2.3.1.-, 2.3.1.222, 2.3.1.8
   Phosphate + H+ + Propionyl-CoA <-> CoA + Propionyl phosphate  (cytosol)
   Genes: 208543

153. ATP:acetate phosphotransferase, EC 2.7.2.1, 2.7.2.15
   H+ + ATP + Propionate <-> ADP + Propionyl phosphate  (cytosol)
   Genes: 208544

154. GTP 7,8-8,9-dihydrolase, EC 3.5.4.16
   2,5-Diaminopyrimidine nucleoside triphosphate <-> 2,5-Diamino-6-(5'-triphosphoryl-3',4'-trihydroxy-2'-oxopentyl)- amino-4-oxopyrimidine  (cytosol)
   Genes: 208401

155. 2-Amino-4-hydroxy-6-(erythro-1,2,3-trihydroxypropyl), EC 3.5.4.16
   2,5-Diamino-6-(5'-triphosphoryl-3',4'-trihydroxy-2'-oxopentyl)- amino-4-oxopyrimidine -> 7,8-Dihydroneopterin 3'-triphosphate + H2O  (cytosol)
   Genes: 208401

156. 10-Formyltetrahydrofolate:5'-phosphoribosyl-5-amino-4-, EC 2.1.2.3
   AICAR + 10-Formyltetrahydrofolate <-> Tetrahydrofolate + FAICAR  (cytosol)
   Genes: 208758 and 208758

157. 5,10-methylenetetrahydrofolate,FADH2:dUMP C-methyltransferase, EC 2.1.1.148
   dUMP + FADH2 + 5-10-Methylenetetrahydrofolate <-> dTMP + Tetrahydrofolate + FAD  (cytosol)
   Genes: 207739

158. dihydrofolate reductase, EC 1.5.1.3
   2 NADPH + Folate + 2 H+ <-> Tetrahydrofolate + 2 NADP  (cytosol)

159. ATP:dTMP phosphotransferase, EC 2.7.4.12, 2.7.4.13, 2.7.4.9
   dTMP + ATP <-> dTDP + ADP  (cytosol)
   Genes: (207617) or (206151)

160. ATP:nucleoside-diphosphate phosphatransferase, EC 2.7.4.6
   dTDP + ATP <-> TTP + ADP  (cytosol)
   Genes: 207820

161. dTTP:alpha-D-glucose-1-phosphate thymidylyltransferase, EC 2.7.7.24
   TTP + Glucose-1-phosphate <-> dTDPglucose + PPi  (cytosol)
   Genes: 206356

162. dTDPglucose 4,6-hydro-lyase, EC 4.2.1.46
   dTDPglucose -> dTDP-4-oxo-6-deoxy-D-glucose + H2O  (cytosol)
   Genes: (207948) or (206806)

163. dTDP-4-dehydro-6-deoxy-D-glucose 3,5-epimerase, EC 5.1.3.13
   dTDP-4-oxo-6-deoxy-D-glucose <-> dTDP-4-oxo-L-rhamnose  (cytosol)
   Genes: (209002) or (206122)

164. dTDP-6-deoxy-L-mannose:NADP+ 4-oxidoreductase, EC 1.1.1.133
   dTDP-rhamnose + NADP <-> NADPH + H+ + dTDP-4-oxo-L-rhamnose  (cytosol)
   Genes: 206805

165. NAD kinase (dTTP), EC 2.7.1.23
   TTP + NAD <-> dTDP + NADP  (cytosol)
   Genes: 207354

166. Thymidylate 5'-phosphohydrolase, EC 3.1.3.35, 3.1.3.5
   dTMP + H2O -> Phosphate + H+ + Thymidine  (cytosol)
   Genes: 207619

167. IMP 1,2-hydrolase (decyclizing), EC 2.1.2.3, 3.5.4.10
   H2O + IMP <-> FAICAR  (cytosol)
   Genes: 208758 and 208758

168. 5-methyltetrahydrofolate:NADP+ oxidoreductase, EC 1.5.1.20
   5-Methyltetrahydrofolate + NADP <-> NADPH + H+ + 5-10-Methylenetetrahydrofolate  (cytosol)
   Genes: 206429

169. Chorismate pyruvate-lyase (amino-accepting), EC 4.1.3.27
   L-Glutamine + Chorismate -> H+ + Pyruvate + Anthranilate + L-Glutamate  (cytosol)
   Genes: 209401 and 209402

170. L-Serine:pyruvate aminotransferase, EC 2.6.1.51
   Pyruvate + L-Serine <-> L-Alanine + Hydroxypyruvate  (cytosol)
   Genes: 208639

171. aminopeptidase, EC 3.4.13.18
   Ala-Gln + H2O <-> L-Glutamine + L-Alanine  (cytosol)
   Genes: (209351) or (206766) or (209230)

172. 6-Carboxyhexanoyl-CoA:L-alanine C-carboxyhexanoyltransferase, EC 2.3.1.47
   Pimeloyl-CoA + H+ + L-Alanine -> 8-Amino-7-oxononanoate + CO2 + CoA  (cytosol)
   Genes: 208061

173. S-Adenosyl-L-methionine:8-amino-7-oxononanoate aminotransferase, EC 2.6.1.62
   8-Amino-7-oxononanoate + S-Adenosyl-L-methionine <-> S-Adenosyl-4-methylthio-2-oxobutanoate + 7-8-Diaminononanoate  (cytosol)
   Genes: 208056

174. 7,8-Diaminononanoate:carbon-dioxide cyclo-ligase, EC 6.3.3.3
   7-8-Diaminononanoate + ATP + CO2 -> Phosphate + 3 H+ + ADP + Dethiobiotin  (cytosol)
   Genes: 208062

175. Biotin synthase, EC 2.8.1.6
   S + Dethiobiotin + S-Adenosyl-L-methionine -> H+ + BIOT + L-Methionine + 5'-Deoxyadenosine  (cytosol)
   Genes: 208055

176. ATP:L-methione S-adenosyltransferase, EC 2.5.1.6
   H2O + L-Methionine + ATP -> Phosphate + PPi + S-Adenosyl-L-methionine  (cytosol)
   Genes: 207942

177. rxn07587, EC 2.1.1.195
   S-Adenosyl-L-methionine + Cobalt-precorrin 5B <-> H+ + S-Adenosyl-homocysteine + Cobalt-precorrin 6  (cytosol)
   Genes: 208256

178. S-Adenosyl-L-homocysteine hydrolase, EC 3.3.1.1
   H2O + S-Adenosyl-homocysteine <-> Adenosine + Homocysteine  (cytosol)
   Genes: 209551

179. Adenosine:orthophosphate ribosyltransferase, EC 2.4.2.1
   Phosphate + H+ + Adenosine <-> Adenine + Ribose 1-phosphate  (cytosol)
   Genes: 207714

180. Deoxyadenosine:orthophosphate ribosyltransferase, EC 2.4.2.1
   Phosphate + H+ + Deoxyadenosine <-> Adenine + deoxyribose-1-phosphate  (cytosol)
   Genes: 207714

181. Adenine aminohydrolase, EC 3.5.4.2
   Adenine + H+ + H2O -> HYXN + NH3  (cytosol)
   Genes: 209377

182. Hypoxanthine ion-coupled transport
   HYXN [extracellular space] + H+ [extracellular space] <-> HYXN [cytosol] + H+ [cytosol]
   Genes: 207589

183. inosine:orthophosphate ribosyltransferase, EC 2.4.2.1, 2.4.2.15
   Phosphate + H+ + Inosine <-> HYXN + Ribose 1-phosphate  (cytosol)
   Genes: 207714

184. IMP:pyrophosphate phosphoribosyltransferase, EC 2.4.2.8
   HYXN + PRPP -> PPi + IMP  (cytosol)
   Genes: 207039

185. IMP:L-aspartate ligase (GDP-forming), EC 6.3.4.4
   L-Aspartate + IMP + GTP -> Phosphate + 2 H+ + Adenylosuccinate + GDP  (cytosol)
   Genes: 208725

186. N6-(1,2-Dicarboxyethyl)AMP AMP-lyase, EC 4.3.2.2
   Adenylosuccinate <-> Fumarate + AMP  (cytosol)
   Genes: 208452

187. fumarate transport in/out via proton symport, EC 2.A.56.-.-
   H+ [extracellular space] + Fumarate [extracellular space] <-> H+ [cytosol] + Fumarate [cytosol]
   Genes: (206132) or (208938)

188. (S)-Malate hydro-lyase, EC 4.2.1.2
   L-Malate <-> H2O + Fumarate  (cytosol)
   Genes: (207231) or (209008) or (208788 and 208789)

189. 1-(5'-Phosphoribosyl)-5-amino-4-(N-succinocarboxamide)-imidazole, EC 4.3.2.2
   SAICAR <-> AICAR + Fumarate  (cytosol)
   Genes: 208452